# Tryptophan metabolism - Enterococcus faecalis 62
KEGG pathway efl00380
Organism: Enterococcus faecalis 62 (Prokaryotes > Bacteria > Bacilli > Enterococcus)
Derived from the reference map by orthology, which does not show that the pathway is active here.
Class: Metabolism > Amino acid metabolism

Reactions
3-Hydroxyanthranilate => Cinnavalininate. 2 3-Hydroxyanthranilate + 4 Oxygen <=> Cinnavalininate + 2 Superoxide + 2 Hydrogen peroxide + 2 H+ (R02670, EC 1.11.1.6). Catalysed by catalase: katA (EF62_1974).
Indole-3-acetaldehyde => Indole-3-acetate. Indole-3-acetaldehyde + NAD+ + H2O <=> Indole-3-acetate + NADH + H+ (R02678, EC 1.2.1.3). Catalysed by aldehyde dehydrogenase (NAD+): EF62_0622.
(Indol-3-yl)acetamide => Indole-3-acetate. (Indol-3-yl)acetamide + H2O <=> Indole-3-acetate + Ammonia (R03096, EC 3.5.1.4). Catalysed by amidase: EF62_0069, EF62_1122.
2-Oxoadipate => Glutaryl-CoA. 2-Oxoadipate + CoA + NAD+ <=> Glutaryl-CoA + CO2 + NADH + H+ (R01933, EC 1.2.1.-). Catalysed by dihydrolipoyl dehydrogenase: lpdA (EF62_1807), lpdA (EF62_2039).
Acetoacetyl-CoA => Acetyl-CoA. 2 Acetyl-CoA <=> CoA + Acetoacetyl-CoA (R00238, EC 2.3.1.9). Catalysed by acetyl-CoA C-acetyltransferase: EF62_1815.
5-Hydroxyindoleacetaldehyde => 5-Hydroxyindoleacetate. 5-Hydroxyindoleacetaldehyde + NAD+ + H2O <=> 5-Hydroxyindoleacetate + H+ + NADH (R04903, EC 1.2.1.3). Catalysed by aldehyde dehydrogenase (NAD+): EF62_0622.
